Lactobacillus rhamnosus 2166 (Tjmoutinho/Lactobacillus): Propanoate metabolism
Organism: Lacticaseibacillus rhamnosus
8 reactions and 14 genes.
The model file names no subsystems; reactions are grouped by the subsystem or pathway that their identifiers have in BiGG, VMH, KEGG or MetaCyc, so a group may be only a fragment of its pathway.

1. (S)-2-Methyl-3-oxopropanoyl-CoA:pyruvate carboxyltransferase (rxn00678_c), EC 2.1.3.1
   Pyruvate + D-methylmalonyl-CoA ⇌ Oxaloacetate + Propionyl-CoA  (cytosol)
   Genes: 1381116_._3_._peg_._1284 or 1381116_._3_._peg_._1285

2. Malonyl-CoA:pyruvate carboxytransferase (rxn00258_c), EC 2.1.3.1
   Pyruvate + Malonyl-CoA ⇌ Acetyl-CoA + Oxaloacetate  (cytosol)
   Genes: 1381116_._3_._peg_._1284 or 1381116_._3_._peg_._1285

3. propanoyl-CoA:formate C-propanoyltransferase (rxn04794_c), EC 2.3.1.-, 2.3.1.54
   CoA + 2-Oxobutyrate ⇌ Formate + Propionyl-CoA  (cytosol)
   Genes: 1381116_._3_._peg_._3306

4. propanoyl-CoA:phosphate propanoyltransferase (rxn00670_c), EC 2.3.1.-, 2.3.1.222, 2.3.1.8
   Phosphate + Propionyl-CoA ⇌ CoA + Propionyl phosphate  (cytosol)
   Genes: 1381116_._3_._peg_._3558 or 1381116_._3_._peg_._3559

5. ATP:propanoate phosphotransferase (rxn00985_c), EC 2.7.2.1, 2.7.2.15
   ATP + Propionate ⇌ ADP + Propionyl phosphate  (cytosol)
   Genes: 1381116_._3_._peg_._3241 or 1381116_._3_._peg_._622

6. 3-oxopropanoate:NADP+ oxidoreductase (CoA-malonylating) (rxn00532_c), EC 1.2.1.-, 1.2.1.18, 1.2.1.75
   NADP + CoA + 3-Oxopropanoate ⇌ NADPH + H+ + Malonyl-CoA  (cytosol)
   Genes: 1381116_._3_._peg_._2075

7. (S)-Methylmalonyl-CoA hydrolase (rxn01995_c), EC 3.1.2.17
   H2O + D-methylmalonyl-CoA ⇌ CoA + H+ + Methylmalonate  (cytosol)
   Genes: 1381116_._3_._peg_._895

8. 2-Hydroxybutyrate:NAD+ oxidoreductase (rxn00741_c), EC 1.1.1.27
   NAD + 2-Hydroxybutyrate ⇌ NADH + H+ + 2-Oxobutyrate  (cytosol)
   Genes: 1381116_._3_._peg_._114 or 1381116_._3_._peg_._115 or 1381116_._3_._peg_._2051 or 1381116_._3_._peg_._2457 or 1381116_._3_._peg_._730

Genes: 1381116_._3_._peg_._1284, 1381116_._3_._peg_._1285, 1381116_._3_._peg_._3306, 1381116_._3_._peg_._2075, 1381116_._3_._peg_._3558, 1381116_._3_._peg_._3559, 1381116_._3_._peg_._3241, 1381116_._3_._peg_._622, 1381116_._3_._peg_._895, 1381116_._3_._peg_._114, 1381116_._3_._peg_._115, 1381116_._3_._peg_._2051, 1381116_._3_._peg_._2457, 1381116_._3_._peg_._730